Model Exported from COBRA Toolbox (emilpaulitz/PCM): MetaCyc:3-dehydroquinate biosynthesis I
Organism: an organism or community that the file does not name
7 reactions and 4 genes.

- H2O, water + Phosphoenolpyruvate + Erythrose 4-phosphate + 0.1111 prot_G00104 -> Orthophosphate + 3-Deoxy-D-arabino-heptulosonate-7-phosphate in the chloroplast. Phosphoenolpyruvate:D-erythrose-4-phosphate C-(1-carboxyvinyl)transferase (phosphate hydrolysing, 2-carboxy-2-oxoethyl-forming) (EC 2.5.1.54), encoded by ATAre_1_1G30590. Rhea 14717, 14718; KEGG R01826; MetaNetX MNXR97218.
- Orthophosphate + 3-Deoxy-D-arabino-heptulosonate-7-phosphate + 0.1111 prot_G00104 -> H2O, water + Phosphoenolpyruvate + Erythrose 4-phosphate in the chloroplast. Phosphoenolpyruvate:D-erythrose-4-phosphate C-(1-carboxyvinyl)transferase (phosphate hydrolysing, 2-carboxy-2-oxoethyl-forming) (reversible) (EC 2.5.1.54), encoded by ATAre_1_1G30590. Rhea 14717, 14718; KEGG R01826; MetaNetX MNXR97218.
- H2O, water + Phosphoenolpyruvate + Erythrose 4-phosphate + 0.106965 prot_G01135 -> Orthophosphate + 3-Deoxy-D-arabino-heptulosonate-7-phosphate in the chloroplast. Phosphoenolpyruvate:D-erythrose-4-phosphate C-(1-carboxyvinyl)transferase (phosphate hydrolysing, 2-carboxy-2-oxoethyl-forming) (EC 2.5.1.54), encoded by ATAre_1_4G40130. Rhea 14717, 14718; KEGG R01826; MetaNetX MNXR97218.
- Orthophosphate + 3-Deoxy-D-arabino-heptulosonate-7-phosphate + 0.106965 prot_G01135 -> H2O, water + Phosphoenolpyruvate + Erythrose 4-phosphate in the chloroplast. Phosphoenolpyruvate:D-erythrose-4-phosphate C-(1-carboxyvinyl)transferase (phosphate hydrolysing, 2-carboxy-2-oxoethyl-forming) (reversible) (EC 2.5.1.54), encoded by ATAre_1_4G40130. Rhea 14717, 14718; KEGG R01826; MetaNetX MNXR97218.
- H2O, water + Phosphoenolpyruvate + Erythrose 4-phosphate + 0.110316 prot_G00969 -> Orthophosphate + 3-Deoxy-D-arabino-heptulosonate-7-phosphate in the chloroplast. Phosphoenolpyruvate:D-erythrose-4-phosphate C-(1-carboxyvinyl)transferase (phosphate hydrolysing, 2-carboxy-2-oxoethyl-forming) (EC 2.5.1.54), encoded by ATAre_1_4G46460. Rhea 14717, 14718; KEGG R01826; MetaNetX MNXR97218.
- Orthophosphate + 3-Deoxy-D-arabino-heptulosonate-7-phosphate + 0.110316 prot_G00969 -> H2O, water + Phosphoenolpyruvate + Erythrose 4-phosphate in the chloroplast. Phosphoenolpyruvate:D-erythrose-4-phosphate C-(1-carboxyvinyl)transferase (phosphate hydrolysing, 2-carboxy-2-oxoethyl-forming) (reversible) (EC 2.5.1.54), encoded by ATAre_1_4G46460. Rhea 14717, 14718; KEGG R01826; MetaNetX MNXR97218.
- 3-Deoxy-D-arabino-heptulosonate-7-phosphate + 0.000445233 prot_G01522 -> Orthophosphate + 3-Dehydroquinate in the chloroplast. 2-Dehydro-3-deoxy-D-arabino-heptonate 7-phosphate phosphate-lyase (cyclyzing) (EC 4.2.3.4), encoded by ATAre_1_5G63850. Rhea 21968, 21969; KEGG R03083; MetaNetX MNXR153354.